173.210 (emmamglass/PATHGENN): Tyrosine metabolism
Organism: Leptospira interrogans
11 reactions and 10 genes.
The model file names no subsystems; reactions are grouped by the subsystem or pathway that their identifiers have in BiGG, VMH, KEGG or MetaCyc, so a group may be only a fragment of its pathway.
The model names genes by KEGG entries, such as cthe:Chro_2389. These are probably homologs, not this organism's own genes.

1. Adrenaline Oxidase, EC 1.4.3.4
   L-Adrenaline + H2O + O2 => 3,4-Dihydroxymandelaldehyde + H2O2 + Methanamine  (cytosol)
   Genes: cthe:Chro_2389 or grs:C7S20_17155

2. 3,4-Dihydroxyphenylglycolaldehyde Reductase, EC 1.1.1.1
   NADH + H+ + 3,4-Dihydroxymandelaldehyde <=> 3,4-Dihydroxyphenylethyleneglycol + NAD  (cytosol)
   Genes: lil:LA_0325 or tpe:Tpen_1516 or lil:LA_3354 or bxe:Bxe_C1266 or lic:LIC_11357

3. Normetanephrine Oxidase, EC 1.4.3.4
   L-Normetanephrine + H2O + O2 => 3-Methoxy-4-hydroxyphenylglycolaldehyde + NH3 + H2O2  (cytosol)
   Genes: cthe:Chro_2389 or grs:C7S20_17155

4. 4-(2-Aminoethyl)-1,2-benzenediol:oxygen, EC 1.4.3.21, 1.4.3.4, 1.4.3.6
   Dopamine + H2O + O2 => Protocatechuatealdehyde + NH3 + H2O2  (cytosol)
   Genes: cthe:Chro_2389 or grs:C7S20_17155

5. Tyramine:oxygen oxidoreductase(deaminating)(flavin-containing), EC 1.4.3.21, 1.4.3.4, 1.4.3.6
   Tyramine + H2O + O2 => 4-Hydroxyphenylacetaldehyde + NH3 + H2O2  (cytosol)
   Genes: cthe:Chro_2389 or grs:C7S20_17155

6. Metanephrine Oxidase, EC 1.4.3.4
   L-Metanephrine + H2O + O2 => H2O2 + Methanamine + 3-Methoxy-4-hydroxyphenylglycolaldehyde  (cytosol)
   Genes: cthe:Chro_2389 or grs:C7S20_17155

7. 3-Methoxytyramine:Oxygen Oxidoreductase (Deaminating) (Copper-Containing), EC 1.4.3.4
   3-Methoxytyramine + H2O + O2 => 3-Methoxy-4-hydroxyphenylacetaldehyde + NH3 + H2O2  (cytosol)
   Genes: cthe:Chro_2389 or grs:C7S20_17155

8. Noradrenaline Oxidase, EC 1.4.3.4
   Arterenol + H2O + O2 => NH3 + H2O2 + 3,4-Dihydroxymandelaldehyde  (cytosol)
   Genes: cthe:Chro_2389 or grs:C7S20_17155

9. 3-Fumarylpyruvate Fumarylhydrolase, EC 3.7.1.-, 3.7.1.20, 3.7.1.5
   3-Fumarylpyruvate + H2O => Pyruvate + H+ + Fumarate  (cytosol)
   Genes: bha:BH2000

10. rxn01203, EC 4.1.2.-
   4-Oxobutanoate + Pyruvate <=> 2,4-Dihydroxyhept-2-enedioate  (cytosol)
   Genes: mvz:myaer102_12110

11. 3,4-Dihydroxy-L-Phenylalanine:Oxygen 4,5-Oxidoreductase (Recyclizing), EC 1.13.11.-, 1.13.11.29
   L-Dopa + O2 => 4-(L-Alanin-3-yl)-2-hydroxy-cis,cis-muconate 6-semialdehyde + H+  (cytosol)
   Genes: lil:LA_3581

Genes: cthe:Chro_2389, grs:C7S20_17155, bha:BH2000, lil:LA_0325, tpe:Tpen_1516, lil:LA_3354, bxe:Bxe_C1266, lic:LIC_11357, mvz:myaer102_12110, lil:LA_3581